long chain fatty acid ester synthesis (engineered) in an organism or community that the file does not name
Subsystem of MGYG000316505.gff (ParkinsonLab/ChickenGIT_modeling), a genome-scale metabolic model of an organism or community that the file does not name. It holds 33 reactions.

1. Butanoate:CoA ligase (AMP-forming) (rxn00873_c0), EC 6.2.1.3
   ATP + CoA + Butyrate => PPi + H+ + AMP + Butyryl-CoA  (cytosol)

2. Palmitate:CoA ligase (AMP-forming) (rxn00947_c0), EC 6.2.1.3
   ATP + CoA + Palmitate => PPi + H+ + AMP + Palmitoyl-CoA  (cytosol)

3. FACOAL140(ISO) (rxn05247_c0), EC 6.2.1.3
   ATP + CoA + fa1 => PPi + AMP + fa1coa  (cytosol)

4. FACOAL150(anteiso) (rxn05248_c0), EC 6.2.1.3
   ATP + CoA + fa4 => PPi + AMP + fa4coa  (cytosol)

5. FACOAL150(ISO) (rxn05249_c0), EC 6.2.1.3
   ATP + CoA + fa3 => PPi + AMP + fa3coa  (cytosol)

6. FACOAL160(ISO) (rxn05250_c0), EC 6.2.1.3
   ATP + CoA + fa6 => PPi + AMP + fa6coa  (cytosol)

7. FACOAL170(anteiso) (rxn05251_c0), EC 6.2.1.3
   ATP + CoA + fa12 => PPi + AMP + fa12coa  (cytosol)

8. FACOAL170(ISO) (rxn05252_c0), EC 6.2.1.3
   ATP + CoA + fa11 => PPi + AMP + fa11coa  (cytosol)

9. acyl-coenzyme A ligase (rxn05736_c0), EC 6.2.1.3
   ATP + CoA + Myristic acid => PPi + H+ + AMP + Myristoyl-CoA  (cytosol)

10. fatty-acid-CoA ligase (decanoate transport via vectoral Co-A coupling) (rxn08448_c0), EC 6.2.1.3
   ATP [cytosol] + CoA [cytosol] + H+ [extracellular space] + Decanoate [extracellular space] => PPi [cytosol] + 2 H+ [cytosol] + AMP [cytosol] + Decanoyl-CoA [cytosol]

11. fatty-acid-CoA ligase (dodecanoate transport via vectoral Co-A coupling) (rxn08449_c0), EC 6.2.1.3
   ATP [cytosol] + CoA [cytosol] + H+ [extracellular space] + ddca [extracellular space] => PPi [cytosol] + 2 H+ [cytosol] + AMP [cytosol] + Lauroyl-CoA [cytosol]

12. fatty-acid-CoA ligase (tetradecanoate transport via vectoral Co-A coupling) (rxn08450_c0), EC 6.2.1.3
   ATP [cytosol] + CoA [cytosol] + H+ [extracellular space] + Myristic acid [extracellular space] => PPi [cytosol] + 2 H+ [cytosol] + AMP [cytosol] + Myristoyl-CoA [cytosol]

13. fatty-acid-CoA ligase (tetradecenoate transport via vectoral Co-A coupling) (rxn08451_c0), EC 6.2.1.3
   ATP [cytosol] + CoA [cytosol] + H+ [extracellular space] + tetradecenoate [extracellular space] => PPi [cytosol] + H+ [cytosol] + AMP [cytosol] + Tetradecenoyl-CoA [cytosol]

14. fatty-acid-CoA ligase (hexadecanoate transport via vectoral Co-A coupling) (rxn08452_c0), EC 6.2.1.3
   ATP [cytosol] + CoA [cytosol] + H+ [extracellular space] + Palmitate [extracellular space] => PPi [cytosol] + 2 H+ [cytosol] + AMP [cytosol] + Palmitoyl-CoA [cytosol]

15. fatty-acid-CoA ligase (hexadecenoate transport via vectoral Co-A coupling) (rxn08453_c0), EC 6.2.1.3
   ATP [cytosol] + CoA [cytosol] + H+ [extracellular space] + hexadecenoate [extracellular space] => PPi [cytosol] + H+ [cytosol] + AMP [cytosol] + Hexadecenoyl-CoA [cytosol]

16. fatty-acid-CoA ligase (octadecanoate transport via vectoral Co-A coupling) (rxn08454_c0), EC 6.2.1.3
   ATP [cytosol] + CoA [cytosol] + H+ [extracellular space] + ocdca [extracellular space] => PPi [cytosol] + 2 H+ [cytosol] + AMP [cytosol] + strcoa [cytosol]

17. fatty-acid-CoA ligase (octadecenoate transport via vectoral Co-A coupling) (rxn08455_c0), EC 6.2.1.3
   ATP [cytosol] + CoA [cytosol] + H+ [extracellular space] + octadecenoate [extracellular space] => PPi [cytosol] + H+ [cytosol] + AMP [cytosol] + Octadecenoyl-CoA [cytosol]

18. fatty-acid-CoA ligase (hexanoate transport via vectoral Co-A coupling) (rxn08456_c0), EC 6.2.1.3
   ATP [cytosol] + CoA [cytosol] + H+ [extracellular space] + Hexanoate [extracellular space] => PPi [cytosol] + 2 H+ [cytosol] + AMP [cytosol] + Hexanoyl-CoA [cytosol]

19. fatty-acid-CoA ligase (octanoate transport via vectoral Co-A coupling) (rxn08457_c0), EC 6.2.1.3
   ATP [cytosol] + CoA [cytosol] + H+ [extracellular space] + octanoate [extracellular space] => PPi [cytosol] + 2 H+ [cytosol] + AMP [cytosol] + Octanoyl-CoA [cytosol]

20. octanoyl-CoA ligase (rxn09444_c0), EC 6.2.1.3
   ATP + CoA + octanoate => PPi + H+ + AMP + Octanoyl-CoA  (cytosol)

21. fatty-acid--CoA ligase (octadecynoate) (rxn09447_c0), EC 6.2.1.3
   ATP + CoA + octadecynoate => PPi + AMP + Octadecynoyl-CoA  (cytosol)

22. acyl-coenzyme A ligase (rxn09449_c0), EC 6.2.1.3
   ATP + CoA + ocdca => PPi + H+ + AMP + strcoa  (cytosol)

23. acyl-coenzyme A ligase (rxn09452_c0), EC 6.2.1.3
   ATP + CoA + ddca => PPi + H+ + AMP + Lauroyl-CoA  (cytosol)

24. fatty-acid--CoA ligase (decanoate), peroxisomal (rxn09453_c0), EC 6.2.1.3
   ATP + CoA + Decanoate => PPi + H+ + AMP + Decanoyl-CoA  (cytosol)

25. fatty-acid--CoA ligase (Iso-C16:1) (rxn10019_c0), EC 6.2.1.3
   ATP + CoA + Fatty acid (Iso-C16:1) <=> PPi + H+ + AMP + Iso-C16:1 CoA  (cytosol)

26. fatty-acid--CoA ligase (anteiso-C17:1) (rxn10020_c0), EC 6.2.1.3
   ATP + CoA + Fatty acid (Anteiso-C17:1) <=> PPi + H+ + AMP + Anteiso-C17:1 CoA  (cytosol)

27. fatty-acid--CoA ligase (Iso-C17:1) (rxn10021_c0), EC 6.2.1.3
   ATP + CoA + Fatty acid (Iso-C17:1) <=> PPi + H+ + AMP + Iso-C17:1 CoA  (cytosol)

28. fatty-acid--CoA ligase (Iso-C14:0) (rxn10404_c0), EC 6.2.1.3
   ATP + CoA + fa1 => PPi + AMP + Iso-C14:0 CoA  (cytosol)

29. fatty-acid--CoA ligase (anteiso-C15:0) (rxn10405_c0), EC 6.2.1.3
   ATP + CoA + fa4 => PPi + AMP + Anteiso-C15:0 CoA  (cytosol)

30. fatty-acid--CoA ligase (Iso-C15:0) (rxn10406_c0), EC 6.2.1.3
   ATP + CoA + fa3 => PPi + AMP + Iso-C15:0 CoA  (cytosol)

31. fatty-acid--CoA ligase (Iso-C16:0) (rxn10407_c0), EC 6.2.1.3
   ATP + CoA + fa6 => PPi + AMP + Iso-C16:0 CoA  (cytosol)

32. fatty-acid--CoA ligase (Iso-C17:0) (rxn10409_c0), EC 6.2.1.3
   ATP + CoA + fa11 => PPi + AMP + Iso-C17:0 CoA  (cytosol)

33. acyl coa transferase (c18:1(c9)) (rxn12282_c0), EC 6.2.1.3
   ATP + CoA + Oleate => PPi + H+ + AMP + cis-octadec-9-enoyl-coa  (cytosol)